# Microbial metabolism in diverse environments - Salmonella enterica subsp. enterica serovar Paratyphi B (part 1 of 2)
KEGG pathway spq01120
Organism: Salmonella enterica subsp. enterica serovar Paratyphi B (Prokaryotes > Bacteria > Enterobacteria > Salmonella)
Genes are placed on KEGG's reference pathway by orthology. The organism may not use every step.
Class: Pathway map

Pentose phosphate pathway (Pentose phosphate cycle) (module M00004, complete in this genome)
1. beta-D-Glucose 6-phosphate <=> D-Glucono-1,5-lactone 6-phosphate. beta-D-Glucose 6-phosphate + NADP+ <=> D-Glucono-1,5-lactone 6-phosphate + NADPH + H+ (R02736, EC 1.1.1.363, 1.1.1.49). Catalysed by glucose-6-phosphate 1-dehydrogenase: SPAB_01282. Alternatively: beta-D-Glucose 6-phosphate + NAD+ <=> D-Glucono-1,5-lactone 6-phosphate + NADH + H+ (R10907, EC 1.1.1.363). Catalysed by glucose-6-phosphate 1-dehydrogenase: SPAB_01282.
2. D-Glucono-1,5-lactone 6-phosphate <=> 6-Phospho-D-gluconate. D-Glucono-1,5-lactone 6-phosphate + H2O <=> 6-Phospho-D-gluconate (R02035, EC 3.1.1.31). Catalysed by 6-phosphogluconolactonase: SPAB_02735.
3. 6-Phospho-D-gluconate <=> D-Ribulose 5-phosphate. 6-Phospho-D-gluconate + NADP+ <=> D-Ribulose 5-phosphate + CO2 + NADPH + H+ (R01528, EC 1.1.1.44). Catalysed by 6-phosphogluconate dehydrogenase: SPAB_00951. Alternatively: 6-Phospho-D-gluconate + NAD+ <=> D-Ribulose 5-phosphate + CO2 + NADH + H+ (R10221, EC 1.1.1.343). Catalysed by 6-phosphogluconate dehydrogenase: SPAB_00951.
4. D-Ribulose 5-phosphate <=> D-Xylulose 5-phosphate (R01529, EC 5.1.3.1). Catalysed by ribulose-phosphate 3-epimerase: SPAB_04334, SPAB_05054.
5. From the product of step 3: D-Ribulose 5-phosphate <=> D-Ribose 5-phosphate. D-Ribose 5-phosphate <=> D-Ribulose 5-phosphate (R01056, EC 5.3.1.6). Catalysed by ribose 5-phosphate isomerase A: SPAB_03818.
6. D-Ribose 5-phosphate + D-Xylulose 5-phosphate <=> Sedoheptulose 7-phosphate + D-Glyceraldehyde 3-phosphate. Sedoheptulose 7-phosphate + D-Glyceraldehyde 3-phosphate <=> D-Ribose 5-phosphate + D-Xylulose 5-phosphate (R01641, EC 2.2.1.1). Catalysed by transketolase: SPAB_00478, SPAB_00633, SPAB_00634, SPAB_02688, SPAB_02689, SPAB_03835.
7. Sedoheptulose 7-phosphate + D-Glyceraldehyde 3-phosphate <=> D-Erythrose 4-phosphate + D-Fructose 6-phosphate (R08575, EC 2.2.1.2). Catalysed by transaldolase: SPAB_00008, SPAB_00479.
8. D-Erythrose 4-phosphate + D-Xylulose 5-phosphate <=> D-Fructose 6-phosphate + D-Glyceraldehyde 3-phosphate. D-Fructose 6-phosphate + D-Glyceraldehyde 3-phosphate <=> D-Erythrose 4-phosphate + D-Xylulose 5-phosphate (R01067, EC 2.2.1.1). Catalysed by transketolase: SPAB_00478, SPAB_00633, SPAB_00634, SPAB_02688, SPAB_02689, SPAB_03835.
9. D-Fructose 6-phosphate <=> alpha-D-Glucose 6-phosphate. alpha-D-Glucose 6-phosphate <=> D-Fructose 6-phosphate (R13199, EC 5.3.1.9). Catalysed by glucose-6-phosphate isomerase: SPAB_05200.
10. alpha-D-Glucose 6-phosphate <=> beta-D-Glucose 6-phosphate (R02739, EC 5.1.3.15, 5.3.1.9). Catalysed by glucose-6-phosphate 1-epimerase: SPAB_02057; glucose-6-phosphate isomerase: SPAB_05200.

Lysine degradation, bacteria, L-lysine => succinate (module M00956, complete in this genome)
1. L-Lysine <=> Cadaverine. L-Lysine <=> Cadaverine + CO2 (R00462, EC 4.1.1.18). Catalysed by lysine decarboxylase: SPAB_00299, SPAB_00369.
2. Cadaverine <=> 5-Aminopentanal. Cadaverine + 2-Oxoglutarate <=> 5-Aminopentanal + L-Glutamate (R12214, EC 2.6.1.82). Catalysed by putrescine aminotransferase: SPAB_04016.
3. 5-Aminopentanal <=> 5-Aminopentanoate. 5-Aminopentanal + NAD+ + H2O <=> 5-Aminopentanoate + NADH + H+ (R12215, EC 1.2.1.19). Catalysed by aminobutyraldehyde dehydrogenase: SPAB_01688.
4. 5-Aminopentanoate <=> 5-Oxopentanoate. 5-Aminopentanoate + 2-Oxoglutarate <=> 5-Oxopentanoate + L-Glutamate (R02274, EC 2.6.1.48). Catalysed by 4-aminobutyrate aminotransferase / (S)-3-amino-2-methylpropionate transaminase / 5-aminovalerate transaminase: SPAB_03468.
5. 5-Oxopentanoate <=> Glutarate. 5-Oxopentanoate + NAD+ + H2O <=> Glutarate + NADH + H+ (R02401, EC 1.2.1.20). Catalysed by succinate-semialdehyde dehydrogenase / glutarate-semialdehyde dehydrogenase: SPAB_03467, SPAB_05689.
6. Glutarate + 2-Oxoglutarate <=> (S)-2-Hydroxyglutarate + Succinate. Glutarate + 2-Oxoglutarate + Oxygen <=> (S)-2-Hydroxyglutarate + Succinate + CO2 (R12216, EC 1.14.11.64). Catalysed by glutarate dioxygenase: SPAB_03465.
7. (S)-2-Hydroxyglutarate <=> 2-Oxoglutarate. (S)-2-Hydroxyglutarate + Quinone <=> 2-Oxoglutarate + Hydroquinone (R12217, EC 1.1.5.13). Catalysed by (S)-2-hydroxyglutarate dehydrogenase: SPAB_03466.

Homoprotocatechuate degradation, homoprotocatechuate => 2-oxohept-3-enedioate (module M00533, complete in this genome)
1. 3,4-Dihydroxyphenylacetate <=> 2-Hydroxy-5-carboxymethylmuconate semialdehyde. 3,4-Dihydroxyphenylacetate + Oxygen <=> 2-Hydroxy-5-carboxymethylmuconate semialdehyde (R03303, EC 1.13.11.15). Catalysed by 3,4-dihydroxyphenylacetate 2,3-dioxygenase: SPAB_02450.
2. 2-Hydroxy-5-carboxymethylmuconate semialdehyde <=> 5-Carboxymethyl-2-hydroxymuconate. 2-Hydroxy-5-carboxymethylmuconate semialdehyde + NAD+ + H2O <=> 5-Carboxymethyl-2-hydroxymuconate + NADH + H+ (R04418, EC 1.2.1.60). Catalysed by 5-carboxymethyl-2-hydroxymuconic-semialdehyde dehydrogenase: SPAB_02451.
3. 5-Carboxymethyl-2-hydroxymuconate <=> 5-Carboxy-2-oxohept-3-enedioate (R04379, EC 5.3.3.10). Catalysed by 5-carboxymethyl-2-hydroxymuconate isomerase: SPAB_02449.
4. 5-Carboxy-2-oxohept-3-enedioate <=> 2-Hydroxyhepta-2,4-dienedioate. 5-Carboxy-2-oxohept-3-enedioate <=> 2-Hydroxyhepta-2,4-dienedioate + CO2 (R04380, EC 4.1.1.68). Catalysed by 5-oxopent-3-ene-1,2,5-tricarboxylate decarboxylase / 2-hydroxyhepta-2,4-diene-1,7-dioate isomerase: SPAB_02452.
5. 2-Hydroxyhepta-2,4-dienedioate <=> 2-Oxohept-3-enedioate. 2-Oxohept-3-enedioate <=> 2-Hydroxyhepta-2,4-dienedioate (R04134, EC 5.3.3.-). Catalysed by 5-oxopent-3-ene-1,2,5-tricarboxylate decarboxylase / 2-hydroxyhepta-2,4-diene-1,7-dioate isomerase: SPAB_02452.

Ascorbate degradation, ascorbate => D-xylulose-5P (module M00550, complete in this genome)
1. Ascorbate <=> L-Ascorbate 6-phosphate. Protein N(pi)-phospho-L-histidine + Ascorbate <=> Protein histidine + L-Ascorbate 6-phosphate (R07671, EC 2.7.1.194). Catalysed by ascorbate PTS system EIIA or EIIAB component: SPAB_00629, SPAB_05519; ascorbate PTS system EIIB component: SPAB_00631, SPAB_02604, SPAB_05518; ascorbate PTS system EIIC component: SPAB_00632, SPAB_02605, SPAB_05517.
2. L-Ascorbate 6-phosphate <=> 3-Dehydro-L-gulonate 6-phosphate. L-Ascorbate 6-phosphate + H2O <=> 3-Dehydro-L-gulonate 6-phosphate (R07677, EC 3.1.1.-). Catalysed by L-ascorbate 6-phosphate lactonase: SPAB_05516.
3. 3-Dehydro-L-gulonate 6-phosphate <=> L-Xylulose 5-phosphate. 3-Dehydro-L-gulonate 6-phosphate + H+ <=> L-Xylulose 5-phosphate + CO2 (R07125, EC 4.1.1.85). Catalysed by 3-dehydro-L-gulonate-6-phosphate decarboxylase: SPAB_04566, SPAB_05520.
4. L-Xylulose 5-phosphate <=> L-Ribulose 5-phosphate. L-Ribulose 5-phosphate <=> L-Xylulose 5-phosphate (R03244, EC 5.1.3.22). Catalysed by L-ribulose-5-phosphate 3-epimerase: SPAB_04567, SPAB_05521.
5. L-Ribulose 5-phosphate <=> D-Xylulose 5-phosphate (R05850, EC 5.1.3.4). Catalysed by L-ribulose-5-phosphate 4-epimerase: SPAB_00128, SPAB_04568, SPAB_05522.

Methylcitrate cycle (module M00982, complete in this genome)
1. Oxaloacetate + Propanoyl-CoA <=> 2-Methylcitrate. 2-Methylcitrate + CoA <=> Propanoyl-CoA + Oxaloacetate + H2O (R00931, EC 2.3.3.5). Catalysed by 2-methylcitrate synthase: SPAB_03228.
2. 2-Methylcitrate <=> 2-Methyl-trans-aconitate. Reaction R11263. No gene is listed for this step.
3. 2-Methyl-trans-aconitate <=> (Z)-But-2-ene-1,2,3-tricarboxylate. Reaction R11264. No gene is listed for this step.
- Alternative to steps 2-3: 2-Methylcitrate <=> (Z)-But-2-ene-1,2,3-tricarboxylate. 2-Methylcitrate <=> (Z)-But-2-ene-1,2,3-tricarboxylate + H2O (R04424, EC 4.2.1.79). Catalysed by 2-methylcitrate dehydratase: SPAB_03226.
4. (Z)-But-2-ene-1,2,3-tricarboxylate <=> (2S,3R)-3-Hydroxybutane-1,2,3-tricarboxylate. (2S,3R)-3-Hydroxybutane-1,2,3-tricarboxylate <=> (Z)-But-2-ene-1,2,3-tricarboxylate + H2O (R04425, EC 4.2.1.99). Catalysed by aconitate hydratase 2 / 2-methylisocitrate dehydratase: SPAB_00197; aconitate hydratase A / 2-methylisocitrate dehydratase: SPAB_01539.
5. (2S,3R)-3-Hydroxybutane-1,2,3-tricarboxylate <=> Succinate. (2S,3R)-3-Hydroxybutane-1,2,3-tricarboxylate <=> Pyruvate + Succinate (R00409, EC 4.1.3.30). Catalysed by isocitrate/methylisocitrate lyase: SPAB_05177; methylisocitrate lyase: SPAB_03229.
6. Succinate <=> Fumarate. Quinone + Succinate <=> Hydroquinone + Fumarate (R02164, EC 1.3.5.1). Catalysed by succinate dehydrogenase flavoprotein subunit: SPAB_02800; succinate dehydrogenase iron-sulfur subunit: SPAB_02799; succinate dehydrogenase cytochrome b subunit: SPAB_02802; succinate dehydrogenase membrane anchor subunit: SPAB_02801; succinate dehydrogenase flavoprotein subunit: SPAB_05474; succinate dehydrogenase iron-sulfur subunit: SPAB_05473; succinate dehydrogenase subunit C: SPAB_05472; succinate dehydrogenase subunit D: SPAB_05471.
7. Fumarate <=> (S)-Malate. (S)-Malate <=> Fumarate + H2O (R01082, EC 4.2.1.2). Catalysed by fumarate hydratase D: SPAB_01940; fumarate hydratase, class I: SPAB_01851, SPAB_05302; fumarate hydratase subunit alpha: SPAB_02761; fumarate hydratase subunit beta: SPAB_02762; fumarate hydratase, class II: SPAB_01850.
8. (S)-Malate <=> Oxaloacetate. (S)-Malate + NAD+ <=> Oxaloacetate + NADH + H+ (R00342, EC 1.1.1.37). Catalysed by malate dehydrogenase: SPAB_04185.

Entner-Doudoroff pathway, glucose-6P => glyceraldehyde-3P + pyruvate (module M00008, complete in this genome)
1. beta-D-Glucose 6-phosphate <=> D-Glucono-1,5-lactone 6-phosphate. Reaction R02736 (SPAB_01282), as in step 1 of module M00004.
2. D-Glucono-1,5-lactone 6-phosphate <=> 6-Phospho-D-gluconate. Reaction R02035 (SPAB_02735), as in step 2 of module M00004.
3. 6-Phospho-D-gluconate <=> 2-Dehydro-3-deoxy-6-phospho-D-gluconate. 6-Phospho-D-gluconate <=> 2-Dehydro-3-deoxy-6-phospho-D-gluconate + H2O (R02036, EC 4.2.1.12). Catalysed by phosphogluconate dehydratase: SPAB_01284.
4. 2-Dehydro-3-deoxy-6-phospho-D-gluconate <=> D-Glyceraldehyde 3-phosphate + Pyruvate (R05605, EC 4.1.2.14). Catalysed by 2-dehydro-3-deoxyphosphogluconate aldolase / (4S)-4-hydroxy-2-oxoglutarate aldolase: SPAB_01285; 2-dehydro-3-deoxy-phosphogluconate aldolase: SPAB_04683.

Assimilatory sulfate reduction, sulfate => H2S (module M00176, complete in this genome)
1. Sulfate <=> Adenylyl sulfate. ATP + Sulfate <=> Diphosphate + Adenylyl sulfate (R00529, EC 2.7.7.4). Catalysed by sulfate adenylyltransferase subunit 1: SPAB_03649; sulfate adenylyltransferase subunit 2: SPAB_03650.
2. Adenylyl sulfate <=> 3'-Phosphoadenylyl sulfate. ATP + Adenylyl sulfate <=> ADP + 3'-Phosphoadenylyl sulfate (R00509, EC 2.7.1.25). Catalysed by adenylylsulfate kinase: SPAB_03648.
3. 3'-Phosphoadenylyl sulfate <=> Sulfite. Thioredoxin + 3'-Phosphoadenylyl sulfate <=> Thioredoxin disulfide + Sulfite + Adenosine 3',5'-bisphosphate (R02021, EC 1.8.4.8). Catalysed by phosphoadenosine phosphosulfate reductase: SPAB_03655.
4. Sulfite <=> Hydrogen sulfide. Hydrogen sulfide + 3 NADP+ + 3 H2O <=> Sulfite + 3 NADPH + 3 H+ (R00858, EC 1.8.1.2). Catalysed by sulfite reductase (NADPH) flavoprotein alpha-component: SPAB_03657; sulfite reductase (NADPH) hemoprotein beta-component: SPAB_03656; anaerobic sulfite reductase subunit C: SPAB_00381; anaerobic sulfite reductase subunit A: SPAB_00383; anaerobic sulfite reductase subunit B: SPAB_00382.

Dissimilatory nitrate reduction, nitrate => ammonia (module M00530, complete in this genome)
1. Nitrate => Nitrite. Nitrite + Acceptor + H2O <=> Nitrate + Reduced acceptor (R00798, EC 1.7.99.-). Catalysed by nitrate reductase / nitrite oxidoreductase, alpha subunit: SPAB_01469, SPAB_01716; nitrate reductase / nitrite oxidoreductase, beta subunit: SPAB_01470, SPAB_01714; nitrate reductase gamma subunit: SPAB_01472, SPAB_01712; nitrate reductase (cytochrome): SPAB_00733; nitrate reductase (cytochrome), electron transfer subunit: SPAB_00736. Alternatively: Nitrate + Hydroquinone <=> Nitrite + Quinone + H2O (R09497, EC 1.7.5.1). Catalysed by nitrate reductase / nitrite oxidoreductase, alpha subunit: SPAB_01469, SPAB_01716; nitrate reductase / nitrite oxidoreductase, beta subunit: SPAB_01470, SPAB_01714; nitrate reductase gamma subunit: SPAB_01472, SPAB_01712. Alternatively: 2 Ferrocytochrome + Nitrate <=> 2 Ferricytochrome + Nitrite + H2O (R03071, EC 1.9.6.1). Catalysed by nitrate reductase (cytochrome): SPAB_00733.
2. Nitrite <=> Ammonia. Ammonia + 3 NAD+ + 2 H2O <=> Nitrite + 3 NADH + 3 H+ (R00787, EC 1.7.1.15). Catalysed by nitrite reductase (NADH) large subunit: SPAB_04324; nitrite reductase (NADH) small subunit: SPAB_04325. Alternatively: Ammonia + 2 H2O + 6 Ferricytochrome c <=> Nitrite + 6 Ferrocytochrome c + 6 H+ (R05712, EC 1.7.2.2). Catalysed by nitrite reductase (cytochrome c-552): SPAB_05272.

Phosphate acetyltransferase-acetate kinase pathway, acetyl-CoA => acetate (module M00579, complete in this genome)
1. Acetyl-CoA <=> Acetyl phosphate. Acetyl-CoA + Orthophosphate <=> CoA + Acetyl phosphate (R00230, EC 2.3.1.8). Catalysed by phosphate acetyltransferase: SPAB_00636.
2. Acetyl phosphate <=> Acetate. ATP + Acetate <=> ADP + Acetyl phosphate (R00315, EC 2.7.2.1). Catalysed by acetate kinase: SPAB_00637.

Reductive pentose phosphate cycle (Calvin cycle) (module M00165, partly present)
1. CO2 + D-Ribulose 1,5-bisphosphate <=> 3-Phospho-D-glycerate. Reaction R00024. No gene is listed for this step.
2. 3-Phospho-D-glycerate <=> 3-Phospho-D-glyceroyl phosphate. ATP + 3-Phospho-D-glycerate <=> ADP + 3-Phospho-D-glyceroyl phosphate (R01512, EC 2.7.2.3). Catalysed by phosphoglycerate kinase: SPAB_03827.
3. 3-Phospho-D-glyceroyl phosphate <=> D-Glyceraldehyde 3-phosphate. D-Glyceraldehyde 3-phosphate + Orthophosphate + NAD+ <=> 3-Phospho-D-glyceroyl phosphate + NADH + H+ (R01061, EC 1.2.1.12). Catalysed by glyceraldehyde 3-phosphate dehydrogenase (phosphorylating): SPAB_02056.
4. D-Glyceraldehyde 3-phosphate <=> Glycerone phosphate (R01015, EC 5.3.1.1). Catalysed by triosephosphate isomerase (TIM): SPAB_05055.
5. D-Glyceraldehyde 3-phosphate + Glycerone phosphate <=> D-Fructose 1,6-bisphosphate. D-Fructose 1,6-bisphosphate <=> Glycerone phosphate + D-Glyceraldehyde 3-phosphate (R01068, EC 4.1.2.13). Catalysed by fructose-bisphosphate aldolase, class II: SPAB_03826; fructose-bisphosphate aldolase, class I: SPAB_00882.
6. D-Fructose 1,6-bisphosphate <=> D-Fructose 6-phosphate. D-Fructose 1,6-bisphosphate + H2O <=> D-Fructose 6-phosphate + Orthophosphate (R00762, EC 3.1.3.11). Catalysed by fructose-1,6-bisphosphatase II: SPAB_05060; fructose-1,6-bisphosphatase I: SPAB_05556.
7. D-Fructose 6-phosphate + D-Glyceraldehyde 3-phosphate <=> D-Erythrose 4-phosphate + D-Xylulose 5-phosphate. Reaction R01067 (SPAB_00478, SPAB_00633, SPAB_00634, SPAB_02688, SPAB_02689, SPAB_03835), as in step 8 of module M00004.
8. D-Erythrose 4-phosphate + Glycerone phosphate <=> Sedoheptulose 1,7-bisphosphate. Sedoheptulose 1,7-bisphosphate <=> Glycerone phosphate + D-Erythrose 4-phosphate (R01829, EC 4.1.2.13). Catalysed by fructose-bisphosphate aldolase, class II: SPAB_03826; fructose-bisphosphate aldolase, class I: SPAB_00882.
9. From the product of step 7: D-Erythrose 4-phosphate + D-Fructose 6-phosphate <=> Sedoheptulose 7-phosphate + D-Glyceraldehyde 3-phosphate. Reaction R08575 (SPAB_00008, SPAB_00479), as in step 7 of module M00004.
10. From the product of step 8: Sedoheptulose 1,7-bisphosphate <=> Sedoheptulose 7-phosphate. Reaction R01845. No gene is listed for this step.
11. Sedoheptulose 7-phosphate + D-Glyceraldehyde 3-phosphate <=> D-Ribose 5-phosphate + D-Xylulose 5-phosphate. Reaction R01641 (SPAB_00478, SPAB_00633, SPAB_00634, SPAB_02688, SPAB_02689, SPAB_03835), as in step 6 of module M00004.
12. D-Ribose 5-phosphate <=> D-Ribulose 5-phosphate. Reaction R01056 (SPAB_03818), as in step 5 of module M00004.
13. From the product of step 11: D-Xylulose 5-phosphate <=> D-Ribulose 5-phosphate. Reaction R01529 (SPAB_04334, SPAB_05054), as in step 4 of module M00004.
14. D-Ribulose 5-phosphate <=> D-Ribulose 1,5-bisphosphate. ATP + D-Ribulose 5-phosphate <=> ADP + D-Ribulose 1,5-bisphosphate (R01523, EC 2.7.1.19). Catalysed by phosphoribulokinase: SPAB_04310.

Reductive citrate cycle (Arnon-Buchanan cycle) (module M00173, partly present)
1. Acetyl-CoA <=> Pyruvate. 2 Reduced ferredoxin + Acetyl-CoA + CO2 + 2 H+ <=> 2 Oxidized ferredoxin + Pyruvate + CoA (R01196, EC 1.2.7.1). Catalysed by pyruvate-ferredoxin/flavodoxin oxidoreductase: SPAB_01620. Alternatively: Pyruvate + CoA + Oxidized flavodoxin <=> Acetyl-CoA + CO2 + Reduced flavodoxin (R10866, EC 1.2.8.1). Catalysed by pyruvate-ferredoxin/flavodoxin oxidoreductase: SPAB_01620.
2. Pyruvate <=> Phosphoenolpyruvate. ATP + Pyruvate + H2O <=> AMP + Phosphoenolpyruvate + Orthophosphate (R00199, EC 2.7.9.2). Catalysed by pyruvate, water dikinase: SPAB_01985.
3. Phosphoenolpyruvate <=> Oxaloacetate. Orthophosphate + Oxaloacetate <=> H2O + Phosphoenolpyruvate + CO2 (R00345, EC 4.1.1.31). Catalysed by phosphoenolpyruvate carboxylase: SPAB_05104.
4. Oxaloacetate <=> (S)-Malate. Reaction R00342 (SPAB_04185), as in step 8 of module M00982.
5. (S)-Malate <=> Fumarate. Reaction R01082 (SPAB_01940, SPAB_01851, SPAB_05302, SPAB_02761, SPAB_02762, SPAB_01850), as in step 7 of module M00982.
6. Fumarate <=> Succinate. Reaction R02164 (SPAB_02800, SPAB_02799, SPAB_02802, SPAB_02801, SPAB_05474, SPAB_05473, SPAB_05472, SPAB_05471), as in step 6 of module M00982.
7. Succinate <=> Succinyl-CoA. ATP + Succinate + CoA <=> ADP + Orthophosphate + Succinyl-CoA (R00405, EC 6.2.1.5). Catalysed by succinyl-CoA synthetase alpha subunit: SPAB_02794; succinyl-CoA synthetase beta subunit: SPAB_02796.
8. Succinyl-CoA <=> 2-Oxoglutarate. Reaction R01197. No gene is listed for this step.
9. 2-Oxoglutarate <=> Isocitrate. Isocitrate + NADP+ <=> 2-Oxoglutarate + CO2 + NADPH + H+ (R00267, EC 1.1.1.42). Catalysed by isocitrate dehydrogenase: SPAB_02276.
10. Isocitrate <=> cis-Aconitate. Isocitrate <=> cis-Aconitate + H2O (R01900, EC 4.2.1.3). Catalysed by aconitate hydratase: SPAB_01539; aconitate hydratase 2 / 2-methylisocitrate dehydratase: SPAB_00197.
11. cis-Aconitate <=> Citrate. Citrate <=> cis-Aconitate + H2O (R01325, EC 4.2.1.3). Catalysed by aconitate hydratase: SPAB_01539; aconitate hydratase 2 / 2-methylisocitrate dehydratase: SPAB_00197.
12. Citrate <=> (3S)-Citryl-CoA. Reaction R01322. No gene is listed for this step.
13. (3S)-Citryl-CoA <=> Oxaloacetate + Acetyl-CoA. Reaction R00354. No gene is listed for this step.

Dicarboxylate-hydroxybutyrate cycle (module M00374, partly present)
1. Acetyl-CoA <=> Pyruvate. Reaction R01196 (SPAB_01620), as in step 1 of module M00173.
2. Pyruvate <=> Phosphoenolpyruvate. Reaction R00199 (SPAB_01985), as in step 2 of module M00173.
3. Phosphoenolpyruvate <=> Oxaloacetate. Reaction R00345 (SPAB_05104), as in step 3 of module M00173.
4. Oxaloacetate <=> (S)-Malate. Reaction R00342 (SPAB_04185), as in step 8 of module M00982.
5. (S)-Malate <=> Fumarate. Reaction R01082 (SPAB_01940, SPAB_01851, SPAB_05302, SPAB_02761, SPAB_02762, SPAB_01850), as in step 7 of module M00982.
6. Fumarate <=> Succinate. Reaction R02164 (SPAB_02800, SPAB_02799, SPAB_02802, SPAB_02801, SPAB_05474, SPAB_05473, SPAB_05472, SPAB_05471), as in step 6 of module M00982.
7. Succinate <=> Succinyl-CoA. Reaction R00405 (SPAB_02794, SPAB_02796), as in step 7 of module M00173.
8. Succinyl-CoA <=> Succinate semialdehyde. Reaction R09280. No gene is listed for this step.
9. Succinate semialdehyde <=> 4-Hydroxybutanoic acid. Reaction R09281. No gene is listed for this step.
10. 4-Hydroxybutanoic acid <=> 4-Hydroxybutyryl-CoA. Reaction R09279. No gene is listed for this step.
11. 4-Hydroxybutyryl-CoA <=> Crotonoyl-CoA. Reaction R10782. No gene is listed for this step.
12. Crotonoyl-CoA <=> (S)-3-Hydroxybutanoyl-CoA. (S)-3-Hydroxybutanoyl-CoA <=> Crotonoyl-CoA + H2O (R03026, EC 4.2.1.17). Catalysed by 3-hydroxyacyl-CoA dehydrogenase / enoyl-CoA hydratase / 3-hydroxybutyryl-CoA epimerase: SPAB_00579; 3-hydroxyacyl-CoA dehydrogenase / enoyl-CoA hydratase / 3-hydroxybutyryl-CoA epimerase / enoyl-CoA isomerase: SPAB_04939.
13. (S)-3-Hydroxybutanoyl-CoA <=> Acetoacetyl-CoA. (S)-3-Hydroxybutanoyl-CoA + NAD+ <=> Acetoacetyl-CoA + NADH + H+ (R01975, EC 1.1.1.35). Catalysed by 3-hydroxyacyl-CoA dehydrogenase / enoyl-CoA hydratase / 3-hydroxybutyryl-CoA epimerase: SPAB_00579; 3-hydroxyacyl-CoA dehydrogenase / enoyl-CoA hydratase / 3-hydroxybutyryl-CoA epimerase / enoyl-CoA isomerase: SPAB_04939.
14. Acetoacetyl-CoA <=> Acetyl-CoA. 2 Acetyl-CoA <=> CoA + Acetoacetyl-CoA (R00238, EC 2.3.1.16, 2.3.1.9). Catalysed by acetyl-CoA C-acetyltransferase: SPAB_03759; acetyl-CoA acyltransferase: SPAB_00578, SPAB_04938.

Galacturonate degradation, bacteria, galacturonate => pyruvate + glyceraldehyde-3P (module M00631, partly present)
1. D-Galacturonate <=> D-Tagaturonate (R01983, EC 5.3.1.12). Catalysed by glucuronate isomerase: SPAB_03917.
2. D-Tagaturonate <=> D-Altronate. Reaction R02555. No gene is listed for this step.
3. D-Altronate <=> 2-Dehydro-3-deoxy-D-gluconate. D-Altronate <=> 2-Dehydro-3-deoxy-D-gluconate + H2O (R01540, EC 4.2.1.7). Catalysed by altronate dehydratase small subunit: SPAB_02901; altronate dehydratase large subunit: SPAB_02900.
4. 2-Dehydro-3-deoxy-D-gluconate <=> 2-Dehydro-3-deoxy-6-phospho-D-gluconate. ATP + 2-Dehydro-3-deoxy-D-gluconate <=> ADP + 2-Dehydro-3-deoxy-6-phospho-D-gluconate (R01541, EC 2.7.1.45). Catalysed by 2-dehydro-3-deoxygluconokinase: SPAB_04487.
5. 2-Dehydro-3-deoxy-6-phospho-D-gluconate <=> Pyruvate + D-Glyceraldehyde 3-phosphate. Reaction R05605 (SPAB_01285, SPAB_04683), as in step 4 of module M00008.

Further reactions
- Acetyl-CoA <=> Malonyl-CoA. ATP + Acetyl-CoA + HCO3- <=> ADP + Orthophosphate + Malonyl-CoA (R00742, EC 6.4.1.2). Catalysed by acetyl-CoA carboxylase, biotin carboxylase subunit: SPAB_04211; acetyl-CoA carboxylase carboxyl transferase subunit alpha: SPAB_00296; acetyl-CoA carboxylase carboxyl transferase subunit beta: SPAB_00604; acetyl-CoA carboxylase biotin carboxyl carrier protein: SPAB_04210.
- 3-Hydroxypropionyl-CoA <=> Propenoyl-CoA. 3-Hydroxypropionyl-CoA <=> Propenoyl-CoA + H2O (R03045, EC 4.2.1.17). Catalysed by 3-hydroxyacyl-CoA dehydrogenase / enoyl-CoA hydratase / 3-hydroxybutyryl-CoA epimerase: SPAB_00579; 3-hydroxyacyl-CoA dehydrogenase / enoyl-CoA hydratase / 3-hydroxybutyryl-CoA epimerase / enoyl-CoA isomerase: SPAB_04939.
- Propenoyl-CoA <=> Propanoyl-CoA. Propanoyl-CoA + NADP+ <=> Propenoyl-CoA + NADPH + H+ (R00919, EC 1.3.1.-). Catalysed by acrylyl-CoA reductase (NADPH): SPAB_04205.
- 3-Methylfumaryl-CoA <=> (3S)-Citramalyl-CoA. 3-Methylfumaryl-CoA + H2O <=> (3S)-Citramalyl-CoA (R09282, EC 4.2.1.153). Catalysed by 3-methylfumaryl-CoA hydratase: SPAB_02637.
- Acetaldehyde <=> Acetyl-CoA. Acetaldehyde + CoA + NAD+ <=> Acetyl-CoA + NADH + H+ (R00228, EC 1.2.1.10). Catalysed by aldehyde dehydrogenase: SPAB_00490; acetaldehyde dehydrogenase / alcohol dehydrogenase: SPAB_01493, SPAB_02687.
- Oxaloacetate + Acetyl-CoA <=> Citrate. Citrate + CoA <=> Acetyl-CoA + H2O + Oxaloacetate (R00351, EC 2.3.3.1, 2.3.3.5). Catalysed by citrate synthase: SPAB_02803; 2-methylcitrate synthase: SPAB_03228.
- Isocitrate <=> Oxalosuccinate. Isocitrate + NADP+ <=> Oxalosuccinate + NADPH + H+ (R01899, EC 1.1.1.42). Catalysed by isocitrate dehydrogenase: SPAB_02276.
- Oxalosuccinate <=> 2-Oxoglutarate. Oxalosuccinate <=> 2-Oxoglutarate + CO2 (R00268, EC 1.1.1.42). Catalysed by isocitrate dehydrogenase: SPAB_02276.
- 2-Oxoglutarate <=> L-Glutamate. L-Glutamate + NADP+ + H2O <=> 2-Oxoglutarate + Ammonia + NADPH + H+ (R00248, EC 1.4.1.13, 1.4.1.3, 1.4.1.4). Catalysed by glutamate dehydrogenase (NAD(P)+): SPAB_01425; glutamate dehydrogenase (NADP+): SPAB_02044; glutamate synthase (NADPH) large chain: SPAB_04152; glutamate synthase (NADPH) small chain: SPAB_04154.
- L-Lysine <=> D-Lysine (R00460, EC 5.1.1.10). Catalysed by amino-acid racemase: SPAB_03754.
- 2-Oxoadipate <=> (R)-2-Hydroxyglutarate. 2-Oxoadipate + Oxygen <=> (R)-2-Hydroxyglutarate + CO2 (R13011, EC 1.13.11.93). Catalysed by 2-oxoadipate dioxygenase/decarboxylase: SPAB_01655.
- (R)-2-Hydroxyglutarate <=> 2-Oxoglutarate (R13036, EC 1.1.-.-). Catalysed by (R)-2-hydroxyglutarate dehydrogenase: SPAB_01965.
- Glycine <=> L-Serine. 5,10-Methylenetetrahydrofolate + Glycine + H2O <=> Tetrahydrofolate + L-Serine (R00945, EC 2.1.2.1). Catalysed by glycine hydroxymethyltransferase: SPAB_00375.
- Hydroxypyruvate <=> D-Glycerate. D-Glycerate + NAD+ <=> Hydroxypyruvate + NADH + H+ (R01388, EC 1.1.1.81). Catalysed by glyoxylate/hydroxypyruvate/2-ketogluconate reductase: SPAB_04530; glyoxylate/hydroxypyruvate reductase: SPAB_02402.
- D-Glycerate <=> 2-Phospho-D-glycerate. D-Glycerate + ATP <=> 2-Phospho-D-glycerate + ADP (R08572, EC 2.7.1.165). Catalysed by glycerate 2-kinase: SPAB_00457, SPAB_03039, SPAB_03680, SPAB_04053.
- 2-Phospho-D-glycerate <=> Phosphoenolpyruvate. 2-Phospho-D-glycerate <=> Phosphoenolpyruvate + H2O (R00658, EC 4.2.1.11). Catalysed by enolase 1/2/3: SPAB_03665.
- 5-Carboxy-2-pentenoyl-CoA <=> (3S)-3-Hydroxyadipyl-CoA. 5-Carboxy-2-pentenoyl-CoA + H2O <=> (3S)-3-Hydroxyadipyl-CoA (R06942, EC 4.2.1.17). Catalysed by 3-hydroxyacyl-CoA dehydrogenase / enoyl-CoA hydratase / 3-hydroxybutyryl-CoA epimerase: SPAB_00579; 3-hydroxyacyl-CoA dehydrogenase / enoyl-CoA hydratase / 3-hydroxybutyryl-CoA epimerase / enoyl-CoA isomerase: SPAB_04939.
- (3S)-3-Hydroxyadipyl-CoA <=> 3-Oxoadipyl-CoA. (3S)-3-Hydroxyadipyl-CoA + NAD+ <=> 3-Oxoadipyl-CoA + NADH + H+ (R06941, EC 1.1.1.35). Catalysed by 3-hydroxyacyl-CoA dehydrogenase / enoyl-CoA hydratase / 3-hydroxybutyryl-CoA epimerase: SPAB_00579; 3-hydroxyacyl-CoA dehydrogenase / enoyl-CoA hydratase / 3-hydroxybutyryl-CoA epimerase / enoyl-CoA isomerase: SPAB_04939.
- 3-Oxoadipyl-CoA <=> Succinyl-CoA. Succinyl-CoA + Acetyl-CoA <=> CoA + 3-Oxoadipyl-CoA (R00829, EC 2.3.1.16). Catalysed by acetyl-CoA acyltransferase: SPAB_00578, SPAB_04938.
- Acetate <=> Acetyl-CoA. ATP + Acetate + CoA <=> AMP + Diphosphate + Acetyl-CoA (R00235, EC 6.2.1.1). Catalysed by acetyl-CoA synthetase: SPAB_05270.
- 10-Formyltetrahydrofolate <=> 5,10-Methenyltetrahydrofolate. 5,10-Methenyltetrahydrofolate + H2O <=> 10-Formyltetrahydrofolate + H+ (R01655, EC 3.5.4.9). Catalysed by methylenetetrahydrofolate dehydrogenase (NADP+) / methenyltetrahydrofolate cyclohydrolase: SPAB_03022.
- 5,10-Methenyltetrahydrofolate <=> 5,10-Methylenetetrahydrofolate. 5,10-Methylenetetrahydrofolate + NADP+ <=> 5,10-Methenyltetrahydrofolate + NADPH (R01220, EC 1.5.1.5). Catalysed by methylenetetrahydrofolate dehydrogenase (NADP+) / methenyltetrahydrofolate cyclohydrolase: SPAB_03022.
- 5,10-Methylenetetrahydrofolate <=> 5-Methyltetrahydrofolate. 5-Methyltetrahydrofolate + NAD+ <=> 5,10-Methylenetetrahydrofolate + NADH + H+ (R07168, EC 1.5.1.54). Catalysed by methylenetetrahydrofolate reductase (NADH): SPAB_05087.
- (2R)-3-Sulfolactate <=> 3-Sulfopyruvate. (2R)-3-Sulfolactate + NAD+ <=> 3-Sulfopyruvate + NADH + H+ (R07136, EC 1.1.1.37). Catalysed by malate dehydrogenase: SPAB_04185.
- D-Galactonate <=> 2-Dehydro-3-deoxy-D-galactonate. D-Galactonate <=> 2-Dehydro-3-deoxy-D-galactonate + H2O (R03033, EC 4.2.1.6). Catalysed by galactonate dehydratase: SPAB_04765.
- L-Aspartate <=> 4-Phospho-L-aspartate. ATP + L-Aspartate <=> ADP + 4-Phospho-L-aspartate (R00480, EC 2.7.2.4). Catalysed by aspartate kinase: SPAB_05199; bifunctional aspartokinase / homoserine dehydrogenase 1: SPAB_00002; bifunctional aspartokinase / homoserine dehydrogenase 2: SPAB_05082.
- 4-Phospho-L-aspartate <=> L-Aspartate 4-semialdehyde. L-Aspartate 4-semialdehyde + Orthophosphate + NADP+ <=> 4-Phospho-L-aspartate + NADPH + H+ (R02291, EC 1.2.1.11). Catalysed by aspartate-semialdehyde dehydrogenase: SPAB_04395.
- 3-Oxopropanoate <=> Acetyl-CoA. 3-Oxopropanoate + CoA + NAD+ <=> Acetyl-CoA + CO2 + NADH + H+ (R00705, EC 1.2.1.18, 1.2.1.27). Catalysed by malonate-semialdehyde dehydrogenase (acetylating) / methylmalonate-semialdehyde dehydrogenase: SPAB_05567.
- 3-Oxopropanoate <=> Acetyl-CoA. 3-Oxopropanoate + CoA + NADP+ <=> Acetyl-CoA + CO2 + NADPH + H+ (R00706, EC 1.2.1.18). Catalysed by malonate-semialdehyde dehydrogenase (acetylating) / methylmalonate-semialdehyde dehydrogenase: SPAB_05567.
- D-Fructose 6-phosphate <=> D-Fructose 1,6-bisphosphate. ATP + D-Fructose 6-phosphate <=> ADP + D-Fructose 1,6-bisphosphate (R00756, EC 2.7.1.11). Catalysed by 6-phosphofructokinase 1: SPAB_05034; 6-phosphofructokinase 2: SPAB_02014.
- Oxaloacetate <=> Phosphoenolpyruvate. ATP + Oxaloacetate <=> ADP + Phosphoenolpyruvate + CO2 (R00341, EC 4.1.1.49). Catalysed by phosphoenolpyruvate carboxykinase (ATP): SPAB_04356.
- (S)-Malate <=> Pyruvate + CO2. (S)-Malate + NADP+ <=> Pyruvate + CO2 + NADPH + H+ (R00216, EC 1.1.1.40). Catalysed by malate dehydrogenase (oxaloacetate-decarboxylating)(NADP+): SPAB_00481.
- Acetaldehyde <=> Acetate. Acetaldehyde + NADP+ + H2O <=> Acetate + NADPH + H+ (R00711, EC 1.2.1.-). Catalysed by aldehyde dehydrogenase: SPAB_04573.
- Ethylene glycol <=> Glycolaldehyde. Ethylene glycol + NAD+ <=> Glycolaldehyde + NADH + H+ (R01781, EC 1.1.1.77). Catalysed by lactaldehyde reductase: SPAB_03699.
- Glycolate <=> Glyoxylate. Glycolate + NADP+ <=> Glyoxylate + NADPH + H+ (R00465, EC 1.1.1.79). Catalysed by glyoxylate/hydroxypyruvate/2-ketogluconate reductase: SPAB_04530; glyoxylate/hydroxypyruvate reductase: SPAB_02402.
- (S)-Malate <=> Glyoxylate. (S)-Malate + CoA <=> Acetyl-CoA + H2O + Glyoxylate (R00472, EC 2.3.3.9). Catalysed by malate synthase: SPAB_05176.
- Pyruvate <=> Phosphoenolpyruvate. ATP + Pyruvate <=> ADP + Phosphoenolpyruvate (R00200, EC 2.7.1.40). Catalysed by pyruvate kinase: SPAB_01278, SPAB_01951.
- Phosphonoacetaldehyde <=> Acetaldehyde. Phosphonoacetaldehyde + H2O <=> Acetaldehyde + Orthophosphate (R00747, EC 3.11.1.1). Catalysed by phosphonoacetaldehyde hydrolase: SPAB_03150.
- Pyruvate <=> Acetyl-CoA. Pyruvate + CoA + NAD+ <=> Acetyl-CoA + CO2 + NADH + H+ (R00209, EC 1.2.1.104). Catalysed by pyruvate dehydrogenase E1 component: SPAB_00189; dihydrolipoyl dehydrogenase: SPAB_00192; pyruvate dehydrogenase E2 component (dihydrolipoyllysine-residue acetyltransferase): SPAB_00190.
- Pyruvate <=> Acetyl-CoA. Acetyl-CoA + Formate <=> CoA + Pyruvate (R00212, EC 2.3.1.54). Catalysed by formate C-acetyltransferase: SPAB_02545, SPAB_04044.
- Pyruvate + Succinate semialdehyde <=> 2,4-Dihydroxyhept-2-enedioate. Succinate semialdehyde + Pyruvate <=> 2,4-Dihydroxyhept-2-enedioate (R01647, EC 4.1.2.52). Catalysed by 4-hydroxy-2-oxoheptanedioate aldolase: SPAB_02446.
- Succinate semialdehyde <=> Succinate. Succinate semialdehyde + NAD+ + H2O <=> Succinate + NADH + H+ (R00713, EC 1.2.1.16, 1.2.1.24). Catalysed by succinate-semialdehyde dehydrogenase / glutarate-semialdehyde dehydrogenase: SPAB_03467, SPAB_05689; succinate-semialdehyde dehydrogenase: SPAB_01780.
- Succinate semialdehyde <=> Succinate. Succinate semialdehyde + NADP+ + H2O <=> Succinate + NADPH + H+ (R00714, EC 1.2.1.16, 1.2.1.79). Catalysed by succinate-semialdehyde dehydrogenase / glutarate-semialdehyde dehydrogenase: SPAB_03467, SPAB_05689; succinate-semialdehyde dehydrogenase: SPAB_01780.
- L-Glutamate <=> L-Glutamine. 2 L-Glutamate + NADP+ <=> L-Glutamine + 2-Oxoglutarate + NADPH + H+ (R00114, EC 1.4.1.13). Catalysed by glutamate synthase (NADPH) large chain: SPAB_04152; glutamate synthase (NADPH) small chain: SPAB_04154.
- L-Glutamate <=> 2-Oxoglutarate. L-Glutamate + NAD+ + H2O <=> 2-Oxoglutarate + Ammonia + NADH + H+ (R00243, EC 1.4.1.3). Catalysed by glutamate dehydrogenase (NAD(P)+): SPAB_01425.
- 2-Oxoglutarate <=> Succinyl-CoA. 2-Oxoglutarate + CoA + NAD+ <=> Succinyl-CoA + CO2 + NADH + H+ (R08549, EC 1.2.1.105). Catalysed by 2-oxoglutarate dehydrogenase E1 component: SPAB_02798; dihydrolipoyl dehydrogenase: SPAB_00192; 2-oxoglutarate dehydrogenase E2 component (dihydrolipoamide succinyltransferase): SPAB_02797.
- 4-Aminobutanoate <=> Succinate semialdehyde. 4-Aminobutanoate + 2-Oxoglutarate <=> Succinate semialdehyde + L-Glutamate (R01648, EC 2.6.1.19). Catalysed by 4-aminobutyrate aminotransferase / (S)-3-amino-2-methylpropionate transaminase / 5-aminovalerate transaminase: SPAB_03468.
- L-Glutamate <=> L-Glutamyl-tRNA(Glu). tRNA(Glu) + L-Glutamate + ATP <=> L-Glutamyl-tRNA(Glu) + Diphosphate + AMP (R05578, EC 6.1.1.17). Catalysed by glutamyl-tRNA synthetase: SPAB_00543.
